Glycine, serine and threonine metabolism in an organism or community that the file does not name
Subsystem of SRR9205708.asm1 (Gibbons-Lab/2021_microbiome_course_data), a genome-scale metabolic model of an organism or community that the file does not name. It holds 7 reactions and 9 genes.
The model file names no subsystems; reactions are grouped by the subsystem or pathway that their identifiers have in BiGG, VMH, KEGG or MetaCyc, so a group may be only a fragment of its pathway.

1. CHOLD3
   Choline + NADP+ -> Betaine aldehyde + H+ + NADPH  (cytosol)
   Genes: k141_123_46 or k141_43_4

2. Betaine-aldehyde dehydrogenase, EC 1.2.1.8
   Betaine aldehyde + H2O + NAD+ -> Glycine betaine + 2 H+ + NADH  (cytosol)
   Rhea 15305, 15306; KEGG R02565; MetaNetX MNXR96237

3. Glycine-cleavage complex, EC 1.4.4.2
   Glycine + H+ + Lipoylprotein S2X -> S Aminomethyldihydrolipoylprotein CH6NS2X + CO2  (cytosol)
   Genes: k141_161_23 or (k141_158_4 and k141_161_23) or (k141_161_23 and k141_49_30 and k141_51_9)
   KEGG R03425; MetaNetX MNXR100067

4. 2-Oxobutanoate dehydrogenase, cytosolic
   2-Oxobutanoate + CoA + NAD+ -> CO2 + NADH + Propanoyl-CoA  (cytosol)
   Genes: k141_45_15 or k141_51_9
   Rhea 33223, 33224; MetaNetX MNXR102133

5. SERDA
   L-Serine -> 2-aminoprop-2-enoate + H2O + H+  (cytosol)
   Genes: k141_149_3

6. APDH
   2-aminoprop-2-enoate + H2O + H+ -> Ammonium + Pyruvate  (cytosol)

7. Serine racemase, EC 5.1.1.10, 5.1.1.18
   L-Serine <-> D-Serine  (cytosol)
   Genes: k141_139_15
   Rhea 10980, 10981; KEGG R00589; MetaNetX MNXR104348